KBase model GCF_000020965.1: Pentose and glucuronate interconversions
Organism: Dictyoglomus thermophilum H-6-12
7 reactions and 6 genes.
The model file names no subsystems; reactions are grouped by the subsystem or pathway that their identifiers have in BiGG, VMH, KEGG or MetaCyc, so a group may be only a fragment of its pathway.

- ATP + D-Ribulose <-> ADP + H+ + D-Ribulose5-phosphate in the cytosol. ATP:D-ribulose 5-phosphotransferase (EC 2.7.1.16, 2.7.1.47), encoded by DICTH_RS07930.
- Xylose <-> D-Lyxulose in the cytosol. D-xylose aldose-ketose-isomerase (EC 5.3.1.5), encoded by DICTH_RS07680.
- ATP + D-Lyxulose <-> ADP + H+ + D-Xylulose5-phosphate in the cytosol. ATP:D-xylulose 5-phosphotransferase (EC 2.7.1.17), encoded by DICTH_RS03695.
- L-ribulose-5-phosphate <-> D-Xylulose5-phosphate in the cytosol. L-ribulose-5-phosphate 4-epimerase (EC 5.1.3.4), encoded by DICTH_RS07850.
- UTP + Glucose-1-phosphate <-> PPi + UDP-glucose in the cytosol. UTP:alpha-D-glucose-1-phosphate uridylyltransferase (EC 2.7.7.9), encoded by DICTH_RS07325.
- ATP + L-Ribulose <-> ADP + H+ + L-ribulose-5-phosphate in the cytosol. ATP:L-ribulose 5-phosphotransferase (EC 2.7.1.16), encoded by DICTH_RS07930.
- ATP + L-Lyxulose <-> ADP + H+ + L-Xylulose 1-phosphate in the cytosol. ATP:L-xylulose 1-phosphotransferase (EC 2.7.1.5), encoded by DICTH_RS01455.

Genes: DICTH_RS03695, DICTH_RS07850, DICTH_RS07930, DICTH_RS07680, DICTH_RS07325, DICTH_RS01455